One subsystem of B_producta (DriesClose/Validation-PaRMMoSaHN), a genome-scale metabolic model of an organism or community that the file does not name: 8 reactions and 10 genes.

1. (R)-Acetoin:NAD+ oxidoreductase, EC 1.1.1.303
   NAD + (-)-acetoin ⇌ H+ + NADH + DTYL  (cytosol)
   Genes: OCPOBL_03250 or OCPOBL_14245 or OCPOBL_18335 or OCPOBL_19010 or OCPOBL_20305 or OCPOBL_27230 or OCPOBL_27740 or OCPOBL_28625

2. pyruvate:pyruvate acetaldehydetransferase (decarboxylating), EC 2.2.1.6, 4.1.3.18
   H+ + 2 Pyruvate → CO2 + ALCTT  (cytosol)
   Genes: OCPOBL_03995 or OCPOBL_27655

3. 2-Acetolactate pyruvate-lyase (carboxylating), EC 2.2.1.6, 4.1.3.18
   ALCTT + TPP ⇌ Pyruvate + 2-Hydroxyethyl-ThPP  (cytosol)
   Genes: OCPOBL_03995 or OCPOBL_27655

4. pyruvate:thiamin diphosphate acetaldehydetransferase (decarboxylating), EC 2.2.1.6, 4.1.3.18
   H+ + Pyruvate + TPP → CO2 + 2-Hydroxyethyl-ThPP  (cytosol)
   Genes: OCPOBL_03995 or OCPOBL_27655

5. (S)-2-Aceto-2-hydroxybutanoate pyruvate-lyase (carboxylating), EC 2.2.1.6, 4.1.3.18
   2-Hydroxyethyl-ThPP + 2-Oxobutyrate ⇌ TPP + 2-Aceto-2-hydroxybutanoate  (cytosol)
   Genes: OCPOBL_03995 or OCPOBL_27655

6. (S)-2-Acetolactate pyruvate-lyase (carboxylating), EC 2.2.1.6, 4.1.3.18
   TPP + (2S)-2-hydroxy-2-methyl-3-oxobutanoate ⇌ Pyruvate + 2-Hydroxyethyl-ThPP  (cytosol)
   Genes: OCPOBL_03995 or OCPOBL_27655

7. pyruvate:2-oxobutanoate acetaldehydetransferase (decarboxylating), EC 2.2.1.6, 4.1.3.18
   H+ + Pyruvate + 2-Oxobutyrate → CO2 + 2-Aceto-2-hydroxybutanoate  (cytosol)
   Genes: OCPOBL_03995 or OCPOBL_27655

8. pyruvate:pyruvate acetaldehydetransferase (decarboxylating), EC 2.2.1.6, 4.1.3.18
   H+ + 2 Pyruvate → CO2 + (2S)-2-hydroxy-2-methyl-3-oxobutanoate  (cytosol)
   Genes: OCPOBL_03995 or OCPOBL_27655

Genes: OCPOBL_03995, OCPOBL_27655, OCPOBL_03250, OCPOBL_14245, OCPOBL_18335, OCPOBL_19010, OCPOBL_20305, OCPOBL_27230, OCPOBL_27740, OCPOBL_28625

Subsystem: pyruvate fermentation to (R)-acetoin I